One subsystem of 35814.53 (emmamglass/ProbioticsAndWomensHealth), a genome-scale metabolic model of Bordetella holmesii: 13 reactions and 20 genes.
The model file names no subsystems; reactions are grouped by the subsystem or pathway that their identifiers have in BiGG, VMH, KEGG or MetaCyc, so a group may be only a fragment of its pathway.
Identifiers like bho:D560_0258 are KEGG genes, often of other species, which seem to stand in for this genome's matching genes.

1. rxn07573, EC 1.1.1.-
   3-Oxostearoyl-CoA + NADPH + H+ <-> 3-Hydroxystearoyl-CoA + NADP  (cytosol)
   Genes: bho:D560_0258 or bho:D560_2461 or bho:D560_3837 or dwd:DSCW_59070 or ppul:RO07_24335 or mav:MAV_1572 or bho:D560_2311 or vfu:vfu_A00108 or dwd:DSCW_59060 or sti:Sthe_3439 or thef:E1B22_08405 or bho:D560_1347 or bho:D560_1078 or syc:syc0845_c or bho:D560_2842 or bhz:ACR54_01348 or bho:D560_1167 or bho:D560_0579

2. rxn11714, EC 3.1.2.2
   (5Z,8Z,11Z,14Z,17Z)-Icosapentaenoyl-CoA + H2O -> Eicosapentaenoic acid + CoA + H+  (cytosol)
   Genes: bho:D560_3862

3. rxn11717, EC 3.1.2.2
   8,11,14-Icosatrienoyl-CoA + H2O -> 8,11,14-Icosatrienoate + CoA + H+  (cytosol)
   Genes: bho:D560_3862

4. Arachidoyl-Coa Hydrolase, EC 3.1.2.2
   Icosanoyl-CoA + H2O -> Arachidic acid + CoA + H+  (cytosol)
   Genes: bho:D560_3862

5. Oleoyl-CoA hydrolase, EC 3.1.2.-, 3.1.2.2
   Oleoyl-CoA + H2O -> Oleate + CoA + H+  (cytosol)
   Genes: bho:D560_3862

6. rxn11713, EC 3.1.2.2
   alpha-Linolenoyl-CoA + H2O -> Linolenate + CoA + H+  (cytosol)
   Genes: bho:D560_3862

7. Stearoyl-CoA hydrolase, EC 3.1.2.2
   strcoa + H2O -> ocdca + CoA + H+  (cytosol)
   Genes: bho:D560_3862

8. rxn11715, EC 3.1.2.2
   (4Z,7Z,10Z,13Z,16Z,19Z)-Docosahexaenoyl-CoA + H2O -> Docosahexaenoic acid + CoA + H+  (cytosol)
   Genes: bho:D560_3862

9. LINOLEOYL-RXN, EC 3.1.2.-, 3.1.2.2
   Linoleoyl-CoA + H2O -> Linoleate + CoA + H+  (cytosol)
   Genes: bho:D560_3862

10. rxn11716, EC 3.1.2.2
   gamma-Linolenoyl-CoA + H2O -> Gamolenic acid + CoA + H+  (cytosol)
   Genes: bho:D560_3862

11. R08183, EC 3.1.2.2
   Arachidonyl-CoA + H2O -> Arachidonate + CoA + H+  (cytosol)
   Genes: bho:D560_3862

12. rxn07725, EC 4.2.1.-
   (6Z,9Z,12Z,15Z,18Z,21Z)-3-Hydroxytetracosahexa-6,9,12,15,18,21- enoyl-CoA <-> (2E,6Z,9Z,12Z,15Z,18Z,21Z)-Tetracosahepta-2,6,9,12,15,18,21-enoyl- CoA + H2O  (cytosol)
   Genes: bho:D560_2810

13. rxn07741, EC 4.2.1.-
   (6Z,9Z,12Z,15Z,18Z)-3-Hydroxytetracosapenta-6,9,12,15,18-enoyl-CoA <-> (2E,6Z,9Z,12Z,15Z,18Z)-Tetracosahexa-2,6,9,12,15,18-enoyl-CoA + H2O  (cytosol)
   Genes: bho:D560_2810

Genes: bho:D560_0258, bho:D560_2461, bho:D560_3837, dwd:DSCW_59070, ppul:RO07_24335, mav:MAV_1572, bho:D560_2311, vfu:vfu_A00108, dwd:DSCW_59060, sti:Sthe_3439, thef:E1B22_08405, bho:D560_1347, bho:D560_1078, syc:syc0845_c, bho:D560_2842, bhz:ACR54_01348, bho:D560_1167, bho:D560_0579, bho:D560_3862, bho:D560_2810

Subsystem: Biosynthesis of unsaturated fatty acids